One subsystem of Path2Models BMID000000142703, a genome-scale metabolic model of Psychroflexus torquis (strain ATCC 700755 / ACAM 623): 14 reactions and 12 genes.
The model assigns no subsystems; reactions are grouped by the KEGG pathway of their KEGG reaction, so a group may be only a fragment of its pathway. Arrows are two-way because the pipeline did not curate directions.

reaction | equation | compartment | EC | gene rule | PMID
4-(2-carboxyphenyl)-4-oxobutanoyl-CoA dehydratase (cyclizing) | H2O + 1,4-dihydroxy-2-naphthoyl-CoA(4-) ⇌ H(+) + 4-(2'-carboxyphenyl)-4-oxobutyryl-CoA | intracellular | 4.1.3.36 | P700755_003582 | -
O-Succinylbenzoate:CoA ligase (AMP-forming) | diphosphate(3-) + AMP + 4-(2'-carboxyphenyl)-4-oxobutyryl-CoA ⇌ CoA + 2-succinatobenzoate + ATP | intracellular | 6.2.1.26 | P700755_003680 | -
chorismate hydroxymutase | chorismate(2-) ⇌ isochorismate(2-) | intracellular | 5.4.4.2, 5.4.99.6 | P700755_000459 | -
2-succinyl-5-enolpyruvyl-6-hydroxy-3-cyclohexene-1-carboxylate synthase | H(+) + 2-oxoglutarate + isochorismate(2-) ⇌ CO(2) + 2-succinyl-5-enolpyruvyl-6-hydroxy-3-cyclohexene-1-carboxylate | intracellular | 2.2.1.9 | P700755_000458 | -
4-Hydroxyphenylpyruvate:oxygen oxidoreductase (hydroxylating,decarboxylating) | CO(2) + homogentisate ⇌ 3-(4-hydroxyphenyl)pyruvate + dioxygen | intracellular | 1.13.11.27 | P700755_002063 | -
L-tyrosine:2-oxoglutarate aminotransferase | 2-oxoglutarate + L-tyrosine zwitterion ⇌ 3-(4-hydroxyphenyl)pyruvate + L-glutamate | intracellular | 2.6.1.1, 2.6.1.5, 2.6.1.57, 2.6.1.9 | P700755_000395 or P700755_002698 or P700755_003864 | -
all-trans-polyprenyl diphosphate:1,4-dihydroxy-2-naphthoate polyprenyltransferase | 1,4-dihydroxy-2-naphthoate + all-trans-Octaprenyl diphosphate ⇌ diphosphate(3-) + CO(2) + 2-Demethylmenaquinone | intracellular | 2.5.1.74 | P700755_003453 | -
S-adenosyl-L-methione:demethylmenaquinone methyltransferase | H(+) + S-adenosyl-L-homocysteine + Menaquinone ⇌ S-adenosyl-L-methionine + 2-Demethylmenaquinone | intracellular | 2.1.1.163 | P700755_000080 | -
R06859 | H(+) + Phylloquinone + S-adenosyl-L-homocysteine ⇌ S-adenosyl-L-methionine + demethylphylloquinone | intracellular | 2.1.1.163 | P700755_000080 | -
R06858 | 1,4-dihydroxy-2-naphthoate + Phytyl diphosphate ⇌ diphosphate(3-) + CO(2) + demethylphylloquinone | intracellular | 2.5.1.- | P700755_003453 | -
Polyisopentenylpyrolinate:4-hydroxybenzoate nonaprenyltransferase | H(+) + diphosphate(3-) + 4-Hydroxy-3-polyprenylbenzoate ⇌ 4-hydroxybenzoate + all-trans-Polyprenyl diphosphate | intracellular | 2.5.1.-, 2.5.1.39 | P700755_000439 or P700755_002481 | -
all-trans-octaprenyl-diphosphate:4-hydroxybenzoate 3-octaprenyltransferase | 4-hydroxybenzoate + all-trans-Octaprenyl diphosphate ⇌ diphosphate(3-) + 4-hydroxy-3-octaprenylbenzoate | intracellular | 2.5.1.-, 2.5.1.39 | P700755_000439 or P700755_002481 | -
R08774 | S-adenosyl-L-homocysteine + 2-Polyprenyl-3-methyl-6-methoxy-1,4-benzoquinone ⇌ S-adenosyl-L-methionine + 2-Polyprenyl-6-methoxy-1,4-benzoquinone | intracellular | 2.1.1.201 | P700755_000080 | -
methyltransferase | H(+) + S-adenosyl-L-homocysteine + 2-Octaprenyl-3-methyl-6-methoxy-1,4-benzoquinone ⇌ S-adenosyl-L-methionine + 6-methoxy-2-octaprenyl-1,4-benzoquinone | intracellular | 2.1.1.163, 2.1.1.201 | P700755_000080 | -

Subsystem: Ubiquinone and other terpenoid-quinone biosynthesis